Roseibium_suaedae (AuReMe/HoloInteract): pectin degradation II
Organism: Roseibium suaedae
3 reactions and 2 genes.

- D-galactopyranuronate <=> aldehydo-D-galacturonate in the cytosol. RXN-14753, no gene assigned.
- aldehydo-D-galacturonate <=> D-tagaturonate in the cytosol. glucuronate isomerase, encoded by BUA94_RS12525.
- a methyl-esterified homogalacturonan + H2O => a homogalacturonan + methanol + H+ in the cytosol. pectinesterase, encoded by BUA94_RS08360.